D-sorbitol biosynthesis I in an organism or community that the file does not name
Subsystem of 376_genome (pavan-kumar-s/community_modelling), a genome-scale metabolic model of an organism or community that the file does not name. It holds 4 reactions and 1 gene.

1. D-glucose-6-phosphate aldose-ketose-isomerase (rxn00558_c0), EC 5.3.1.9
   D-glucose-6-phosphate ⇌ D-fructose-6-phosphate  (cytosol)
   Genes: NODE_1_1776689_1775346

2. beta-D-Glucose 6-phosphate ketol-isomerase (rxn02380_c0), EC 5.3.1.9
   beta-D-Glucose 6-phosphate ⇌ D-fructose-6-phosphate  (cytosol)
   Genes: NODE_1_1776689_1775346

3. alpha-D-Glucose 6-phosphate ketol-isomerase (rxn01977_c0), EC 5.3.1.9
   D-glucose-6-phosphate ⇌ beta-D-Glucose 6-phosphate  (cytosol)
   Genes: NODE_1_1776689_1775346

4. alpha-D-Glucose 6-phosphate ketol-isomerase (rxn15364_c0), EC 5.3.1.9
   6-O-phosphonato-alpha-D-glucopyranose ⇌ 6-O-phosphonato-beta-D-fructofuranose  (cytosol)
   Genes: NODE_1_1776689_1775346